output (mishakula-group/BioEMMA_article): PWY-8279
Organism: an organism or community that the file does not name
112 reactions and 14 genes.

1. Butanoate:CoA ligase (AMP-forming) (rxn00873_c0), EC 6.2.1.2, 6.2.1.3
   ATP + CoA + Butyrate => PPi + H+ + AMP + Butyryl-CoA  (cytosol)
   Genes: BJKHBEAE_00184 or BJKHBEAE_00287 or BJKHBEAE_01531

2. Palmitate:CoA ligase (AMP-forming) (rxn00947_c0), EC 6.2.1.2, 6.2.1.3
   ATP + CoA + Palmitate => PPi + H+ + AMP + Palmitoyl-CoA  (cytosol)
   Genes: BJKHBEAE_00184 or BJKHBEAE_00287 or BJKHBEAE_01531

3. FACOAL140(ISO) (rxn05247_c0), EC 6.2.1.2, 6.2.1.3
   ATP + CoA + fa1 => PPi + AMP + fa1coa  (cytosol)
   Genes: BJKHBEAE_00184 or BJKHBEAE_00287 or BJKHBEAE_01531

4. FACOAL150(anteiso) (rxn05248_c0), EC 6.2.1.2, 6.2.1.3
   ATP + CoA + fa4 => PPi + AMP + fa4coa  (cytosol)
   Genes: BJKHBEAE_00184 or BJKHBEAE_00287 or BJKHBEAE_01531

5. FACOAL150(ISO) (rxn05249_c0), EC 6.2.1.2, 6.2.1.3
   ATP + CoA + fa3 => PPi + AMP + fa3coa  (cytosol)
   Genes: BJKHBEAE_00184 or BJKHBEAE_00287 or BJKHBEAE_01531

6. FACOAL160(ISO) (rxn05250_c0), EC 6.2.1.2, 6.2.1.3
   ATP + CoA + fa6 => PPi + AMP + fa6coa  (cytosol)
   Genes: BJKHBEAE_00184 or BJKHBEAE_00287 or BJKHBEAE_01531

7. FACOAL170(anteiso) (rxn05251_c0), EC 6.2.1.2, 6.2.1.3
   ATP + CoA + fa12 => PPi + AMP + fa12coa  (cytosol)
   Genes: BJKHBEAE_00184 or BJKHBEAE_00287 or BJKHBEAE_01531

8. FACOAL170(ISO) (rxn05252_c0), EC 6.2.1.2, 6.2.1.3
   ATP + CoA + fa11 => PPi + AMP + fa11coa  (cytosol)
   Genes: BJKHBEAE_00184 or BJKHBEAE_00287 or BJKHBEAE_01531

9. (3R)-3-Hydroxybutanoyl-[acyl-carrier-protein] hydro-lyase (rxn05329_c0), EC 4.2.1.59
   (R)-3-Hydroxybutanoyl-[acyl-carrier protein] => H2O + But-2-enoyl-[acyl-carrier protein]  (cytosol)
   Genes: BJKHBEAE_00449 or BJKHBEAE_01671

10. Butyryl-[acyl-carrier protein]:malonyl-CoA C-acyltransferase(decarboxylating, oxoacyl- and enoyl-reducing and thioester-hydrolysing) (rxn05353_c0), EC 1.3.1.10, 1.3.1.104, 1.3.1.39
   H+ + NADPH + But-2-enoyl-[acyl-carrier protein] => NADP + Butyryl-ACP  (cytosol)
   Genes: BJKHBEAE_02911

11. butyryl-[acyl-carrier protein]:malonyl-[acyl-carrier-protein] C-acyltransferase (decarboxylating) (rxn05346_c0), EC 2.3.1.179, 2.3.1.41
   H+ + Butyryl-ACP + Malonyl-acyl-carrierprotein- => CO2 + 3-Oxohexanoyl-[acp] + ACP  (cytosol)
   Genes: BJKHBEAE_00184 or BJKHBEAE_00287 or BJKHBEAE_00933 or BJKHBEAE_00981 or BJKHBEAE_01364 or BJKHBEAE_01368 or BJKHBEAE_01531

12. (3R)-3-Hydroxyhexanoyl-[acyl-carrier-protein]:NADP+ oxidoreductase (rxn05337_c0), EC 1.1.1.100
   NADP + D-3-Hydroxyhexanoyl-[acp] <=> H+ + NADPH + 3-Oxohexanoyl-[acp]  (cytosol)
   Genes: BJKHBEAE_00184 or BJKHBEAE_00287 or BJKHBEAE_00933 or BJKHBEAE_01366 or BJKHBEAE_01531

13. 3-hydroxyacyl-[acyl-carrier-protein] dehydratase (n-C4:0) (rxn07981_c0), EC 4.2.1.59
   (R)-3-Hydroxyacyl-[acyl-carrier protein] <=> H2O + But-2-enoyl-[acyl-carrier protein]  (cytosol)
   Genes: BJKHBEAE_00449 or BJKHBEAE_01671

14. (3R)-3-Hydroxybutanoyl-[acyl-carrier-protein] hydro-lyase (rxn05330_c0), EC 4.2.1.59
   D-3-Hydroxyhexanoyl-[acp] <=> H2O + (2E)-Hexenoyl-[acp]  (cytosol)
   Genes: BJKHBEAE_00184 or BJKHBEAE_00287 or BJKHBEAE_00449 or BJKHBEAE_00933 or BJKHBEAE_01531 or BJKHBEAE_01671

15. Hexanoyl-[acyl-carrier protein]:oxoacyl- and enoyl-reducing and thioester-hydrolysing) (rxn05357_c0), EC 1.3.1.10, 1.3.1.104, 1.3.1.39
   H+ + NADPH + (2E)-Hexenoyl-[acp] => NADP + Hexanoyl-ACP  (cytosol)
   Genes: BJKHBEAE_00184 or BJKHBEAE_00287 or BJKHBEAE_00933 or BJKHBEAE_01531 or BJKHBEAE_02911

16. hexanoyl-[acyl-carrier protein]:malonyl-[acyl-carrier-protein] C-acyltransferase (decarboxylating) (rxn05350_c0), EC 2.3.1.179, 2.3.1.41
   H+ + Hexanoyl-ACP + Malonyl-acyl-carrierprotein- => CO2 + 3-oxooctanoyl-acp + ACP  (cytosol)
   Genes: BJKHBEAE_00184 or BJKHBEAE_00287 or BJKHBEAE_00933 or BJKHBEAE_00981 or BJKHBEAE_01364 or BJKHBEAE_01368 or BJKHBEAE_01531

17. (3R)-3-Hydroxyoctanoyl-[acyl-carrier-protein]:NADP+ oxidoreductase (rxn05341_c0), EC 1.1.1.100
   NADP + (R)-3-Hydroxyoctanoyl-[acyl-carrier protein] <=> H+ + NADPH + 3-oxooctanoyl-acp  (cytosol)
   Genes: BJKHBEAE_00184 or BJKHBEAE_00287 or BJKHBEAE_00933 or BJKHBEAE_01366 or BJKHBEAE_01531

18. (3R)-3-Hydroxypalmitoyl-[acyl-carrier-protein] hydro-lyase (rxn05332_c0), EC 4.2.1.59
   R-3-hydroxypalmitoyl-acyl-carrierprotein- <=> H2O + (2E)-Hexadecenoyl-[acp]  (cytosol)
   Genes: BJKHBEAE_00184 or BJKHBEAE_00287 or BJKHBEAE_00449 or BJKHBEAE_00933 or BJKHBEAE_01531 or BJKHBEAE_01671

19. Hexadecanoyl-[acyl-carrier protein:malonyl-CoA C-acyltransferase(decarboxylating, oxoacyl- and enoyl-reducing and thioester-hydrolysing) (rxn05354_c0), EC 1.3.1.10, 1.3.1.104, 1.3.1.39
   H+ + NADPH + (2E)-Hexadecenoyl-[acp] => NADP + hexadecanoyl-acp  (cytosol)
   Genes: BJKHBEAE_00184 or BJKHBEAE_00287 or BJKHBEAE_00933 or BJKHBEAE_01531 or BJKHBEAE_02911

20. trans hexadecenoyl-[acp] reductase (NADPH, B-specific) (rxn08393_c0), EC 1.3.1.10, 1.3.1.104, 1.3.1.39
   H+ + NADPH + (2E)-Hexadecenoyl-[acp] <=> NADP + Palmitoyl-ACP  (cytosol)
   Genes: BJKHBEAE_02911

21. 3-oxoacyl-[acyl-carrier-protein] synthase (n-C18:0) (rxn08001_c0), EC 2.3.1.179, 2.3.1.41
   H+ + Malonyl-acyl-carrierprotein- + Palmitoyl-ACP => CO2 + ACP + 3-Oxooctadecanoyl-[acyl-carrier protein]  (cytosol)
   Genes: BJKHBEAE_00981 or BJKHBEAE_01368

22. 3-oxoacyl-[acyl-carrier-protein] reductase (n-C18:0) (rxn07992_c0), EC 1.1.1.100
   H+ + NADPH + 3-Oxooctadecanoyl-[acyl-carrier protein] <=> NADP + R-3-Hydroxyoctadecanoyl-acyl-carrierprotein-  (cytosol)
   Genes: BJKHBEAE_01366

23. 3-hydroxyacyl-[acyl-carrier-protein] dehydratase (n-C18:0) (rxn07979_c0), EC 4.2.1.59
   R-3-Hydroxyoctadecanoyl-acyl-carrierprotein- => H2O + trans-octadec-2-enoyl-[acyl-carrier protein]  (cytosol)
   Genes: BJKHBEAE_00449 or BJKHBEAE_01671

24. (3R)-3-Hydroxybutanoyl-[acyl-carrier-protein] hydro-lyase (rxn05334_c0), EC 4.2.1.59
   (R)-3-Hydroxyoctanoyl-[acyl-carrier protein] => H2O + (2E)-Octenoyl-[acp]  (cytosol)
   Genes: BJKHBEAE_00184 or BJKHBEAE_00287 or BJKHBEAE_00449 or BJKHBEAE_00933 or BJKHBEAE_01531 or BJKHBEAE_01671

25. Octanoyl-[acyl-carrier protein]:malonyl-CoA C-acyltransferase(decarboxylating, oxoacyl- and enoyl-reducing and thioester-hydrolysing) (rxn05352_c0), EC 1.3.1.10, 1.3.1.104, 1.3.1.39
   H+ + NADPH + (2E)-Octenoyl-[acp] => NADP + Octanoyl-ACP  (cytosol)
   Genes: BJKHBEAE_00184 or BJKHBEAE_00287 or BJKHBEAE_00933 or BJKHBEAE_01531 or BJKHBEAE_02911

26. Octanoyl-[acyl-carrier protein]:malonyl-[acyl-carrier-protein] C-acyltransferase (decarboxylating) (rxn05343_c0), EC 2.3.1.179, 2.3.1.41
   H+ + Octanoyl-ACP + Malonyl-acyl-carrierprotein- => CO2 + 3-oxodecanoyl-acp + ACP  (cytosol)
   Genes: BJKHBEAE_00184 or BJKHBEAE_00287 or BJKHBEAE_00933 or BJKHBEAE_00981 or BJKHBEAE_01364 or BJKHBEAE_01368 or BJKHBEAE_01531

27. (3R)-3-Hydroxydecanoyl-[acyl-carrier-protein]:NADP+ oxidoreductase (rxn05338_c0), EC 1.1.1.100
   H+ + NADPH + 3-oxodecanoyl-acp => NADP + (R)-3-Hydroxydecanoyl-[acyl-carrier protein]  (cytosol)
   Genes: BJKHBEAE_00184 or BJKHBEAE_00287 or BJKHBEAE_00933 or BJKHBEAE_01366 or BJKHBEAE_01531

28. (3R)-3-Hydroxybutanoyl-[acyl-carrier-protein] hydro-lyase (rxn05333_c0), EC 4.2.1.59
   (R)-3-Hydroxydecanoyl-[acyl-carrier protein] <=> H2O + (2E)-Decenoyl-[acp]  (cytosol)
   Genes: BJKHBEAE_00184 or BJKHBEAE_00287 or BJKHBEAE_00449 or BJKHBEAE_00933 or BJKHBEAE_01531 or BJKHBEAE_01671

29. Decanoyl-[acyl-carrier protein]:malonyl-CoA C-acyltransferase(decarboxylating, oxoacyl- and enoyl-reducing and thioester-hydrolysing) (rxn05356_c0), EC 1.3.1.10, 1.3.1.104, 1.3.1.39
   H+ + NADPH + (2E)-Decenoyl-[acp] => NADP + Decanoyl-ACP  (cytosol)
   Genes: BJKHBEAE_00184 or BJKHBEAE_00287 or BJKHBEAE_00933 or BJKHBEAE_01531 or BJKHBEAE_02911

30. Decanoyl-[acyl-carrier protein]:malonyl-[acyl-carrier-protein] C-acyltransferase (decarboxylating) (rxn05348_c0), EC 2.3.1.179, 2.3.1.41
   H+ + Decanoyl-ACP + Malonyl-acyl-carrierprotein- => CO2 + 3-oxododecanoyl-acp + ACP  (cytosol)
   Genes: BJKHBEAE_00184 or BJKHBEAE_00287 or BJKHBEAE_00933 or BJKHBEAE_00981 or BJKHBEAE_01364 or BJKHBEAE_01368 or BJKHBEAE_01531

31. (3R)-3-Hydroxydodecanoyl-[acyl-carrier-protein]:NADP+ oxidoreductase (rxn05340_c0), EC 1.1.1.100
   NADP + D-3-Hydroxydodecanoyl-[acp] <=> H+ + NADPH + 3-oxododecanoyl-acp  (cytosol)
   Genes: BJKHBEAE_00184 or BJKHBEAE_00287 or BJKHBEAE_00933 or BJKHBEAE_01366 or BJKHBEAE_01531

32. fatty-acyl-ACP hydrolase (rxn08433_c0), EC 3.1.2.14
   H2O + Decanoyl-ACP => H+ + ACP + Decanoate  (cytosol)
   Genes: BJKHBEAE_02559

33. fatty-acid--CoA ligase (decanoate), peroxisomal (rxn09453_c0), EC 6.2.1.2, 6.2.1.3
   ATP + CoA + Decanoate => PPi + H+ + AMP + Decanoyl-CoA  (cytosol)
   Genes: BJKHBEAE_00184 or BJKHBEAE_00287 or BJKHBEAE_01531

34. fatty-acyl-ACP hydrolase (rxn08438_c0), EC 3.1.2.14
   H2O + Octanoyl-ACP => H+ + ACP + octanoate  (cytosol)
   Genes: BJKHBEAE_02559

35. octanoyl-CoA ligase (rxn09444_c0), EC 6.2.1.2, 6.2.1.3
   ATP + CoA + octanoate => PPi + H+ + AMP + Octanoyl-CoA  (cytosol)
   Genes: BJKHBEAE_00184 or BJKHBEAE_00287 or BJKHBEAE_01531

36. (3R)-3-Hydroxypalmitoyl-[acyl-carrier-protein] hydro-lyase (rxn05335_c0), EC 4.2.1.59
   HMA <=> H2O + (2E)-Tetradecenoyl-[acp]  (cytosol)
   Genes: BJKHBEAE_00184 or BJKHBEAE_00287 or BJKHBEAE_00449 or BJKHBEAE_00933 or BJKHBEAE_01531 or BJKHBEAE_01671

37. Tetradecanoyl-[acyl-carrier protein]:malonyl-CoA C-acyltransferase(decarboxylating, oxoacyl- and enoyl-reducing and thioester-hydrolysing) (rxn05351_c0), EC 1.3.1.10, 1.3.1.104, 1.3.1.39
   H+ + NADPH + (2E)-Tetradecenoyl-[acp] => NADP + Myristoyl-ACP  (cytosol)
   Genes: BJKHBEAE_00184 or BJKHBEAE_00287 or BJKHBEAE_00933 or BJKHBEAE_01531 or BJKHBEAE_02911

38. Tetradecanoyl-[acyl-carrier protein]:malonyl-[acyl-carrier-protein] C-acyltransferase (decarboxylating) (rxn05344_c0), EC 2.3.1.179, 2.3.1.41
   H+ + Myristoyl-ACP + Malonyl-acyl-carrierprotein- => CO2 + 3-oxohexadecanoyl-acp + ACP  (cytosol)
   Genes: BJKHBEAE_00184 or BJKHBEAE_00287 or BJKHBEAE_00933 or BJKHBEAE_00981 or BJKHBEAE_01364 or BJKHBEAE_01368 or BJKHBEAE_01531

39. (3R)-3-Hydroxypalmitoyl-[acyl-carrier-protein]:NADP+ oxidoreductase (rxn05336_c0), EC 1.1.1.100
   NADP + R-3-hydroxypalmitoyl-acyl-carrierprotein- <=> H+ + NADPH + 3-oxohexadecanoyl-acp  (cytosol)
   Genes: BJKHBEAE_00184 or BJKHBEAE_00287 or BJKHBEAE_00933 or BJKHBEAE_01366 or BJKHBEAE_01531

40. fatty-acyl-ACP hydrolase (rxn08434_c0), EC 3.1.2.14
   H2O + Myristoyl-ACP => H+ + ACP + Myristic acid  (cytosol)
   Genes: BJKHBEAE_02559

41. acyl-coenzyme A ligase (rxn05736_c0), EC 6.2.1.2, 6.2.1.3
   ATP + CoA + Myristic acid => PPi + H+ + AMP + Myristoyl-CoA  (cytosol)
   Genes: BJKHBEAE_00184 or BJKHBEAE_00287 or BJKHBEAE_01531

42. (3R)-3-Hydroxybutanoyl-[acyl-carrier protein]:NADP+ oxidoreductase (rxn05339_c0), EC 1.1.1.100
   NADP + (R)-3-Hydroxybutanoyl-[acyl-carrier protein] <=> H+ + NADPH + Acetoacetyl-ACP  (cytosol)
   Genes: BJKHBEAE_00184 or BJKHBEAE_00287 or BJKHBEAE_00933 or BJKHBEAE_01366 or BJKHBEAE_01531

43. (3R)-3-Hydroxytetradecanoyl-[acyl-carrier-protein]:NADP+ oxidoreductase (rxn05342_c0), EC 1.1.1.100
   NADP + HMA <=> H+ + NADPH + 3-oxotetradecanoyl-acp  (cytosol)
   Genes: BJKHBEAE_00184 or BJKHBEAE_00287 or BJKHBEAE_00933 or BJKHBEAE_01366 or BJKHBEAE_01531

44. Acyl-[acyl-carrier-protein]:malonyl-[acyl-carrier-protein] C-acyltransferase (decarboxylating) (rxn05347_c0), EC 2.3.1.179, 2.3.1.41
   H+ + Malonyl-acyl-carrierprotein- + Acetyl-ACP => CO2 + Acetoacetyl-ACP + ACP  (cytosol)
   Genes: BJKHBEAE_00184 or BJKHBEAE_00287 or BJKHBEAE_00933 or BJKHBEAE_00981 or BJKHBEAE_01364 or BJKHBEAE_01368 or BJKHBEAE_01531

45. Dodecanoyl-[acyl-carrier protein]: malonyl-CoA C-acyltransferase(decarboxylating, oxoacyl- and enoyl-reducing and thioester-hydrolysing) (rxn05355_c0), EC 1.3.1.10, 1.3.1.104, 1.3.1.39
   H+ + NADPH + (2E)-Dodecenoyl-[acp] => NADP + Dodecanoyl-ACP  (cytosol)
   Genes: BJKHBEAE_00184 or BJKHBEAE_00287 or BJKHBEAE_00933 or BJKHBEAE_01531 or BJKHBEAE_02911

46. dodecanoyl-[acyl-carrier-protein]:malonyl-[acyl-carrier-protein] C-acyltransferase (decarboxylating) (rxn05345_c0), EC 2.3.1.179, 2.3.1.41
   H+ + Dodecanoyl-ACP + Malonyl-acyl-carrierprotein- => CO2 + 3-oxotetradecanoyl-acp + ACP  (cytosol)
   Genes: BJKHBEAE_00184 or BJKHBEAE_00287 or BJKHBEAE_00933 or BJKHBEAE_00981 or BJKHBEAE_01364 or BJKHBEAE_01368 or BJKHBEAE_01531

47. Dodecanoyl-[acyl-carrier-protein] hydrolase (rxn06556_c0), EC 3.1.2.14
   H2O + Dodecanoyl-ACP => H+ + ACP + ddca  (cytosol)
   Genes: BJKHBEAE_02549 or BJKHBEAE_02559 or BJKHBEAE_03895

48. acyl-coenzyme A ligase (rxn09452_c0), EC 6.2.1.2, 6.2.1.3
   ATP + CoA + ddca => PPi + H+ + AMP + Lauroyl-CoA  (cytosol)
   Genes: BJKHBEAE_00184 or BJKHBEAE_00287 or BJKHBEAE_01531

49. 4-methyl-3-oxo-hexanoyl-ACP:NADP+ oxidoreductase (rxn05360_c0), EC 1.1.1.100
   H+ + NADPH + 4-methyl-3-oxo-hexanoyl-ACP <=> NADP + 4-methyl-3-hydroxy-hexanoyl-ACP  (cytosol)
   Genes: BJKHBEAE_01366

50. 6-methyl-3-oxo-octanoyl-ACP:NADP+ oxidoreductase (rxn05364_c0), EC 1.1.1.100
   H+ + NADPH + 6-methyl-3-oxo-octanoyl-ACP <=> NADP + 6-methyl-3-hydroxy-octanoyl-ACP  (cytosol)
   Genes: BJKHBEAE_01366

51. 8-methyl-3-oxo-decanoyl-ACP:NADP+ oxidoreductase (rxn05368_c0), EC 1.1.1.100
   H+ + NADPH + 8-methyl-3-oxo-decanoyl-ACP <=> NADP + 8-methyl-3-hydroxy-decanoyl-ACP  (cytosol)
   Genes: BJKHBEAE_01366

52. 10-methyl-3-oxo-dodecanoyl-ACP:NADP+ oxidoreductase (rxn05372_c0), EC 1.1.1.100
   H+ + NADPH + 10-methyl-3-oxo-dodecanoyl-ACP <=> NADP + 10-methyl-3-hydroxy-dodecanoyl-ACP  (cytosol)
   Genes: BJKHBEAE_01366

53. 12-methyl-3-oxo-tetra-decanoyl-ACP:NADP+ oxidoreductase (rxn05376_c0), EC 1.1.1.100
   H+ + NADPH + 12-methyl-3-oxo-tetra-decanoyl-ACP <=> NADP + 12-methyl-3-hydroxy-tetra-decanoyl-ACP  (cytosol)
   Genes: BJKHBEAE_01366

54. 14-methyl-3-oxo-hexa-decanoyl-ACP:NADP+ oxidoreductase (rxn05380_c0), EC 1.1.1.100
   H+ + NADPH + 14-methyl-3-oxo-hexa-decanoyl-ACP <=> NADP + 14-methyl-3-hydroxy-hexa-decanoyl-ACP  (cytosol)
   Genes: BJKHBEAE_01366

55. 5-methyl-3-oxo-hexanoyl-ACP:NADP+ oxidoreductase (rxn05385_c0), EC 1.1.1.100
   H+ + NADPH + 5-methyl-3-oxo-hexanoyl-ACP <=> NADP + 5-methyl-3-hydroxy-hexanoyl-ACP  (cytosol)
   Genes: BJKHBEAE_01366

56. 7-methyl-3-oxo-octanoyl-ACP:NADP+ oxidoreductase (rxn05389_c0), EC 1.1.1.100
   H+ + NADPH + 7-methyl-3-oxo-octanoyl-ACP <=> NADP + 7-methyl-3-hydroxy-octanoyl-ACP  (cytosol)
   Genes: BJKHBEAE_01366

57. 9-methyl-3-oxo-decanoyl-ACP:NADP+ oxidoreductase (rxn05393_c0), EC 1.1.1.100
   H+ + NADPH + 9-methyl-3-oxo-decanoyl-ACP <=> NADP + 9-methyl-3-hydroxy-decanoyl-ACP  (cytosol)
   Genes: BJKHBEAE_01366

58. 11-methyl-3-oxo-dodecanoyl-ACP:NADP+ oxidoreductase (rxn05397_c0), EC 1.1.1.100
   H+ + NADPH + 11-methyl-3-oxo-dodecanoyl-ACP <=> NADP + 11-methyl-3-hydroxy-dodecanoyl-ACP  (cytosol)
   Genes: BJKHBEAE_01366

59. 13-methyl-3-oxo-tetra-decanoyl-ACP:NADP+ oxidoreductase (rxn05401_c0), EC 1.1.1.100
   H+ + NADPH + 13-methyl-3-oxo-tetra-decanoyl-ACP <=> NADP + 13-methyl-3-hydroxy-tetra-decanoyl-ACP  (cytosol)
   Genes: BJKHBEAE_01366

60. 15-methyl-3-oxo-hexa-decanoyl-ACP:NADP+ oxidoreductase (rxn05405_c0), EC 1.1.1.100
   H+ + NADPH + 15-methyl-3-oxo-hexa-decanoyl-ACP <=> NADP + 15-methyl-3-hydroxy-hexa-decanoyl-ACP  (cytosol)
   Genes: BJKHBEAE_01366

61. 4-methyl-3-oxo-pentanoyl-ACP:NADP+ oxidoreductase (rxn05410_c0), EC 1.1.1.100
   H+ + NADPH + 4-methyl-3-oxo-pentanoyl-ACP <=> NADP + 4-methyl-3-hydroxy-pentanoyl-ACP  (cytosol)
   Genes: BJKHBEAE_01366

62. 6-methyl-3-oxo-heptanoyl-ACP:NADP+ oxidoreductase (rxn05414_c0), EC 1.1.1.100
   H+ + NADPH + 6-methyl-3-oxo-heptanoyl-ACP <=> NADP + 6-methyl-3-hydroxy-heptanoyl-ACP  (cytosol)
   Genes: BJKHBEAE_01366

63. 8-methyl-3-oxo-nonanoyl-ACP:NADP+ oxidoreductase (rxn05418_c0), EC 1.1.1.100
   H+ + NADPH + 8-methyl-3-oxo-nonanoyl-ACP <=> NADP + 8-methyl-3-hydroxy-nonanoyl-ACP  (cytosol)
   Genes: BJKHBEAE_01366

64. 10-methyl-3-oxo-undecanoyl-ACP:NADP+ oxidoreductase (rxn05422_c0), EC 1.1.1.100
   H+ + NADPH + 10-methyl-3-oxo-undecanoyl-ACP <=> NADP + 10-methyl-3-hydroxy-undecanoyl-ACP  (cytosol)
   Genes: BJKHBEAE_01366

65. 12-methyl-3-oxo-tridecanoyl-ACP:NADP+ oxidoreductase (rxn05426_c0), EC 1.1.1.100
   H+ + NADPH + 12-methyl-3-oxo-tridecanoyl-ACP <=> NADP + 12-methyl-3-hydroxy-tridecanoyl-ACP  (cytosol)
   Genes: BJKHBEAE_01366

66. 14-methyl-3-oxo-pentadecanoyl-ACP:NADP+ oxidoreductase (rxn05430_c0), EC 1.1.1.100
   H+ + NADPH + 14-methyl-3-oxo-pentadecanoyl-ACP <=> NADP + 14-methyl-3-hydroxy-pentadecanoyl-ACP  (cytosol)
   Genes: BJKHBEAE_01366

67. 3-Hydroxyoctodecanoyl-ACP:NADP+ oxidoreductase (rxn05461_c0), EC 1.1.1.100
   H+ + NADPH + 3-Oxooctodecanoyl-ACP <=> NADP + 3-Hydroxyoctodecanoyl-ACP  (cytosol)
   Genes: BJKHBEAE_01366

68. Acyl-[acyl-carrier protein]:NADP+ oxidoreductase (A-specific) (rxn05995_c0), EC 1.3.1.10, 1.3.1.104, 1.3.1.39
   H+ + NADPH + trans-2,3-Dehydroacyl-[acyl-carrier protein] => NADP + Acyl-[acyl-carrier protein]  (cytosol)
   Genes: BJKHBEAE_02911

69. (3R)-3-Hydroxypalmitoyl-[acyl-carrier protein] hydro-lyase (rxn06698_c0), EC 4.2.1.59
   R-3-hydroxypalmitoyl-acyl-carrierprotein- <=> H2O + 2-Hexadecenoyl-[acyl-carrier protein]  (cytosol)
   Genes: BJKHBEAE_00449 or BJKHBEAE_01671

70. 3-oxoacyl-[acyl-carrier-protein] synthase (n-C12:1) (rxn07997_c0), EC 2.3.1.179, 2.3.1.41
   H+ + Malonyl-acyl-carrierprotein- + cis-dec-3-enoyl-[acyl-carrier protein] => CO2 + ACP + 3-oxo-cis-dodec-5-enoyl-[acyl-carrier protein]  (cytosol)
   Genes: BJKHBEAE_00981 or BJKHBEAE_01368

71. 3-oxoacyl-[acyl-carrier-protein] reductase (n-C12:1) (rxn07987_c0), EC 1.1.1.100
   H+ + NADPH + 3-oxo-cis-dodec-5-enoyl-[acyl-carrier protein] <=> NADP + (R)-3-hydroxy-cis-dodec-5-enoyl-[acyl-carrier protein]  (cytosol)
   Genes: BJKHBEAE_01366

72. 3-hydroxyacyl-[acyl-carrier-protein] dehydratase (n-C12:1) (rxn07976_c0), EC 4.2.1.59
   (R)-3-hydroxy-cis-dodec-5-enoyl-[acyl-carrier protein] => H2O + trans-3-cis-5-dodecenoyl-[acyl-carrier protein]  (cytosol)
   Genes: BJKHBEAE_00449 or BJKHBEAE_01671

73. enoyl-[acyl-carrier-protein] reductase (NADPH) (n-C12:1) (rxn08387_c0), EC 1.3.1.10, 1.3.1.104, 1.3.1.39
   H+ + NADPH + trans-3-cis-5-dodecenoyl-[acyl-carrier protein] <=> NADP + cis-dodec-5-enoyl-[acyl-carrier protein]  (cytosol)
   Genes: BJKHBEAE_02911

74. 3-oxoacyl-[acyl-carrier-protein] synthase (n-C14:1) (rxn07998_c0), EC 2.3.1.179, 2.3.1.41
   H+ + Malonyl-acyl-carrierprotein- + cis-dodec-5-enoyl-[acyl-carrier protein] => CO2 + ACP + 3-oxo-cis-myristol-7-eoyl-[acyl-carrier protein]  (cytosol)
   Genes: BJKHBEAE_00981 or BJKHBEAE_01368

75. 3-oxoacyl-[acyl-carrier-protein] reductase (n-C14:1) (rxn07989_c0), EC 1.1.1.100
   H+ + NADPH + 3-oxo-cis-myristol-7-eoyl-[acyl-carrier protein] <=> NADP + (R)-3-hydroxy-cis-myristol-7-eoyl-[acyl-carrier protein]  (cytosol)
   Genes: BJKHBEAE_01366

76. 3-hydroxyacyl-[acyl-carrier-protein] dehydratase (n-C14:1) (rxn07977_c0), EC 4.2.1.59
   (R)-3-hydroxy-cis-myristol-7-eoyl-[acyl-carrier protein] => H2O + trans-3-cis-7-myristoleoyl-[acyl-carrier protein]  (cytosol)
   Genes: BJKHBEAE_00449 or BJKHBEAE_01671

77. enoyl-[acyl-carrier-protein] reductase (NADPH) (n-C14:1) (rxn08391_c0), EC 1.3.1.10, 1.3.1.104, 1.3.1.39
   H+ + NADPH + trans-3-cis-7-myristoleoyl-[acyl-carrier protein] <=> NADP + Tetradecenoyl-ACP  (cytosol)
   Genes: BJKHBEAE_02911

78. 3-oxoacyl-[acyl-carrier-protein] synthase (n-C16:1) (rxn08000_c0), EC 2.3.1.179, 2.3.1.41
   H+ + Malonyl-acyl-carrierprotein- + Tetradecenoyl-ACP => CO2 + ACP + 3-oxo-cis-palm-9-eoyl-[acyl-carrier protein]  (cytosol)
   Genes: BJKHBEAE_00981 or BJKHBEAE_01368

79. 3-oxoacyl-[acyl-carrier-protein] reductase (n-C16:1) (rxn07991_c0), EC 1.1.1.100
   H+ + NADPH + 3-oxo-cis-palm-9-eoyl-[acyl-carrier protein] <=> NADP + (R)-3-hydroxy-cis-palm-9-eoyl-[acyl-carrier protein]  (cytosol)
   Genes: BJKHBEAE_01366

80. 3-hydroxyacyl-[acyl-carrier-protein] dehydratase (n-C16:1) (rxn07978_c0), EC 4.2.1.59
   (R)-3-hydroxy-cis-palm-9-eoyl-[acyl-carrier protein] => H2O + trans-3-cis-9-palmitoleoyl-[acyl-carrier protein]  (cytosol)
   Genes: BJKHBEAE_00449 or BJKHBEAE_01671

81. enoyl-[acyl-carrier-protein] reductase (NADPH) (n-C16:1) (rxn08395_c0), EC 1.3.1.10, 1.3.1.104, 1.3.1.39
   H+ + NADPH + trans-3-cis-9-palmitoleoyl-[acyl-carrier protein] <=> NADP + Hexadecenoyl-ACP  (cytosol)
   Genes: BJKHBEAE_02911

82. 3-oxoacyl-[acyl-carrier-protein] synthase (n-C18:1) (rxn08002_c0), EC 2.3.1.179, 2.3.1.41
   H+ + Malonyl-acyl-carrierprotein- + Hexadecenoyl-ACP => CO2 + ACP + 3-oxo-cis-vacc-11-enoyl-[acyl-carrier protein]  (cytosol)
   Genes: BJKHBEAE_00981 or BJKHBEAE_01368

83. 3-oxoacyl-[acyl-carrier-protein] reductase (n-C18:1) (rxn07993_c0), EC 1.1.1.100
   H+ + NADPH + 3-oxo-cis-vacc-11-enoyl-[acyl-carrier protein] <=> NADP + (R)-3-hydroxy-cis-vacc-11-enoyl-[acyl-carrier protein]  (cytosol)
   Genes: BJKHBEAE_01366

84. 3-hydroxyacyl-[acyl-carrier-protein] dehydratase (n-C18:1) (rxn07980_c0), EC 4.2.1.59
   (R)-3-hydroxy-cis-vacc-11-enoyl-[acyl-carrier protein] => H2O + trans-3-cis-11-vacceoyl-[acyl-carrier protein]  (cytosol)
   Genes: BJKHBEAE_00449 or BJKHBEAE_01671

85. enoyl-[acyl-carrier-protein] reductase (NADPH) (n-C18:1) (rxn08399_c0), EC 1.3.1.10, 1.3.1.104, 1.3.1.39
   H+ + NADPH + trans-3-cis-11-vacceoyl-[acyl-carrier protein] <=> NADP + Octadecenoyl-ACP  (cytosol)
   Genes: BJKHBEAE_02911

86. fatty-acid-CoA ligase (decanoate transport via vectoral Co-A coupling) (rxn08448_c0), EC 6.2.1.2, 6.2.1.3
   ATP [cytosol] + CoA [cytosol] + H+ [extracellular space] + Decanoate [extracellular space] => PPi [cytosol] + 2 H+ [cytosol] + AMP [cytosol] + Decanoyl-CoA [cytosol]
   Genes: BJKHBEAE_00184 or BJKHBEAE_00287 or BJKHBEAE_01531

87. fatty-acid-CoA ligase (dodecanoate transport via vectoral Co-A coupling) (rxn08449_c0), EC 6.2.1.2, 6.2.1.3
   ATP [cytosol] + CoA [cytosol] + H+ [extracellular space] + ddca [extracellular space] => PPi [cytosol] + 2 H+ [cytosol] + AMP [cytosol] + Lauroyl-CoA [cytosol]
   Genes: BJKHBEAE_00184 or BJKHBEAE_00287 or BJKHBEAE_01531

88. fatty-acid-CoA ligase (tetradecanoate transport via vectoral Co-A coupling) (rxn08450_c0), EC 6.2.1.2, 6.2.1.3
   ATP [cytosol] + CoA [cytosol] + H+ [extracellular space] + Myristic acid [extracellular space] => PPi [cytosol] + 2 H+ [cytosol] + AMP [cytosol] + Myristoyl-CoA [cytosol]
   Genes: BJKHBEAE_00184 or BJKHBEAE_00287 or BJKHBEAE_01531

89. fatty-acid-CoA ligase (tetradecenoate transport via vectoral Co-A coupling) (rxn08451_c0), EC 6.2.1.2, 6.2.1.3
   ATP [cytosol] + CoA [cytosol] + H+ [extracellular space] + tetradecenoate [extracellular space] => PPi [cytosol] + H+ [cytosol] + AMP [cytosol] + Tetradecenoyl-CoA [cytosol]
   Genes: BJKHBEAE_00184 or BJKHBEAE_00287 or BJKHBEAE_01531

90. fatty-acid-CoA ligase (hexadecanoate transport via vectoral Co-A coupling) (rxn08452_c0), EC 6.2.1.2, 6.2.1.3
   ATP [cytosol] + CoA [cytosol] + H+ [extracellular space] + Palmitate [extracellular space] => PPi [cytosol] + 2 H+ [cytosol] + AMP [cytosol] + Palmitoyl-CoA [cytosol]
   Genes: BJKHBEAE_00184 or BJKHBEAE_00287 or BJKHBEAE_01531

91. fatty-acid-CoA ligase (hexadecenoate transport via vectoral Co-A coupling) (rxn08453_c0), EC 6.2.1.2, 6.2.1.3
   ATP [cytosol] + CoA [cytosol] + H+ [extracellular space] + hexadecenoate [extracellular space] => PPi [cytosol] + H+ [cytosol] + AMP [cytosol] + Hexadecenoyl-CoA [cytosol]
   Genes: BJKHBEAE_00184 or BJKHBEAE_00287 or BJKHBEAE_01531

92. fatty-acid-CoA ligase (octadecanoate transport via vectoral Co-A coupling) (rxn08454_c0), EC 6.2.1.2, 6.2.1.3
   ATP [cytosol] + CoA [cytosol] + H+ [extracellular space] + ocdca [extracellular space] => PPi [cytosol] + 2 H+ [cytosol] + AMP [cytosol] + strcoa [cytosol]
   Genes: BJKHBEAE_00184 or BJKHBEAE_00287 or BJKHBEAE_01531

93. fatty-acid-CoA ligase (octadecenoate transport via vectoral Co-A coupling) (rxn08455_c0), EC 6.2.1.2, 6.2.1.3
   ATP [cytosol] + CoA [cytosol] + H+ [extracellular space] + octadecenoate [extracellular space] => PPi [cytosol] + H+ [cytosol] + AMP [cytosol] + Octadecenoyl-CoA [cytosol]
   Genes: BJKHBEAE_00184 or BJKHBEAE_00287 or BJKHBEAE_01531

94. fatty-acid-CoA ligase (hexanoate transport via vectoral Co-A coupling) (rxn08456_c0), EC 6.2.1.2, 6.2.1.3
   ATP [cytosol] + CoA [cytosol] + H+ [extracellular space] + Hexanoate [extracellular space] => PPi [cytosol] + 2 H+ [cytosol] + AMP [cytosol] + Hexanoyl-CoA [cytosol]
   Genes: BJKHBEAE_00184 or BJKHBEAE_00287 or BJKHBEAE_01531

95. fatty-acid-CoA ligase (octanoate transport via vectoral Co-A coupling) (rxn08457_c0), EC 6.2.1.2, 6.2.1.3
   ATP [cytosol] + CoA [cytosol] + H+ [extracellular space] + octanoate [extracellular space] => PPi [cytosol] + 2 H+ [cytosol] + AMP [cytosol] + Octanoyl-CoA [cytosol]
   Genes: BJKHBEAE_00184 or BJKHBEAE_00287 or BJKHBEAE_01531

96. fatty-acid--CoA ligase (octadecynoate) (rxn09447_c0), EC 6.2.1.2, 6.2.1.3
   ATP + CoA + octadecynoate => PPi + AMP + Octadecynoyl-CoA  (cytosol)
   Genes: BJKHBEAE_00184 or BJKHBEAE_00287 or BJKHBEAE_01531

97. fatty-acyl-ACP hydrolase (rxn09456_c0), EC 3.1.2.14
   H2O + Octadecanoyl-ACP => H+ + ACP + ocdca  (cytosol)
   Genes: BJKHBEAE_02559

98. acyl-coenzyme A ligase (rxn09449_c0), EC 6.2.1.2, 6.2.1.3
   ATP + CoA + ocdca => PPi + H+ + AMP + strcoa  (cytosol)
   Genes: BJKHBEAE_00184 or BJKHBEAE_00287 or BJKHBEAE_01531

99. fatty-acid--CoA ligase (Iso-C16:1) (rxn10019_c0), EC 6.2.1.2, 6.2.1.3
   ATP + CoA + Fatty acid (Iso-C16:1) <=> PPi + H+ + AMP + Iso-C16:1 CoA  (cytosol)
   Genes: BJKHBEAE_00184 or BJKHBEAE_00287 or BJKHBEAE_01531

100. fatty-acid--CoA ligase (anteiso-C17:1) (rxn10020_c0), EC 6.2.1.2, 6.2.1.3
   ATP + CoA + Fatty acid (Anteiso-C17:1) <=> PPi + H+ + AMP + Anteiso-C17:1 CoA  (cytosol)
   Genes: BJKHBEAE_00184 or BJKHBEAE_00287 or BJKHBEAE_01531

101. fatty-acid--CoA ligase (Iso-C17:1) (rxn10021_c0), EC 6.2.1.2, 6.2.1.3
   ATP + CoA + Fatty acid (Iso-C17:1) <=> PPi + H+ + AMP + Iso-C17:1 CoA  (cytosol)
   Genes: BJKHBEAE_00184 or BJKHBEAE_00287 or BJKHBEAE_01531

102. fatty-acid--CoA ligase (Iso-C14:0) (rxn10404_c0), EC 6.2.1.2, 6.2.1.3
   ATP + CoA + fa1 => PPi + AMP + Iso-C14:0 CoA  (cytosol)
   Genes: BJKHBEAE_00184 or BJKHBEAE_00287 or BJKHBEAE_01531

103. fatty-acid--CoA ligase (anteiso-C15:0) (rxn10405_c0), EC 6.2.1.2, 6.2.1.3
   ATP + CoA + fa4 => PPi + AMP + Anteiso-C15:0 CoA  (cytosol)
   Genes: BJKHBEAE_00184 or BJKHBEAE_00287 or BJKHBEAE_01531

104. fatty-acid--CoA ligase (Iso-C15:0) (rxn10406_c0), EC 6.2.1.2, 6.2.1.3
   ATP + CoA + fa3 => PPi + AMP + Iso-C15:0 CoA  (cytosol)
   Genes: BJKHBEAE_00184 or BJKHBEAE_00287 or BJKHBEAE_01531

105. fatty-acid--CoA ligase (Iso-C16:0) (rxn10407_c0), EC 6.2.1.2, 6.2.1.3
   ATP + CoA + fa6 => PPi + AMP + Iso-C16:0 CoA  (cytosol)
   Genes: BJKHBEAE_00184 or BJKHBEAE_00287 or BJKHBEAE_01531

106. fatty-acid--CoA ligase (Iso-C17:0) (rxn10409_c0), EC 6.2.1.2, 6.2.1.3
   ATP + CoA + fa11 => PPi + AMP + Iso-C17:0 CoA  (cytosol)
   Genes: BJKHBEAE_00184 or BJKHBEAE_00287 or BJKHBEAE_01531

107. acyl coa transferase (c18:1(c9)) (rxn12282_c0), EC 6.2.1.2, 6.2.1.3
   ATP + CoA + Oleate => PPi + H+ + AMP + cis-octadec-9-enoyl-coa  (cytosol)
   Genes: BJKHBEAE_00184 or BJKHBEAE_00287 or BJKHBEAE_01531

108. b-ketoacyl synthetase (Iso-C14:0) (rxn13667_c0), EC 2.3.1.179, 2.3.1.41
   12 H+ + 8 NADPH + 4 Malonyl-acyl-carrierprotein- + Iso-C6:0 ACP => 4 H2O + 4 CO2 + 8 NADP + 4 ACP + Iso-C14:0 ACP  (cytosol)
   Genes: BJKHBEAE_00981 or BJKHBEAE_01368

109. b-ketoacyl synthetase (Iso-C15:0) (rxn13668_c0), EC 2.3.1.179, 2.3.1.41
   12 H+ + 8 NADPH + 4 Malonyl-acyl-carrierprotein- + Iso-C7:0 ACP => 4 H2O + 4 CO2 + 8 NADP + 4 ACP + iso-C15:0 ACP  (cytosol)
   Genes: BJKHBEAE_00981 or BJKHBEAE_01368

110. b-ketoacyl synthetase (C15:0) (rxn13669_c0), EC 2.3.1.179, 2.3.1.41
   15 H+ + 10 NADPH + 5 Malonyl-acyl-carrierprotein- + Fatty Acid (n-C5:0 ACP) => 5 H2O + 5 CO2 + 10 NADP + 5 ACP + pentadecanoyl-ACP (n-C15:0ACP)  (cytosol)
   Genes: BJKHBEAE_00981 or BJKHBEAE_01368

111. b-ketoacyl synthetase (Iso-C16:0) (rxn13671_c0), EC 2.3.1.179, 2.3.1.41
   15 H+ + 10 NADPH + 5 Malonyl-acyl-carrierprotein- + Iso-C6:0 ACP => 5 H2O + 5 CO2 + 10 NADP + 5 ACP + Iso-C16:0 ACP  (cytosol)
   Genes: BJKHBEAE_00981 or BJKHBEAE_01368

112. b-ketoacyl synthetase (C17:0) (rxn13673_c0), EC 2.3.1.179, 2.3.1.41
   18 H+ + 12 NADPH + 6 Malonyl-acyl-carrierprotein- + Fatty Acid (n-C5:0 ACP) => 6 H2O + 6 CO2 + 12 NADP + 6 ACP + heptadecanoyl-ACP (n-C17:0ACP)  (cytosol)
   Genes: BJKHBEAE_00981 or BJKHBEAE_01368

Genes: BJKHBEAE_00184, BJKHBEAE_00287, BJKHBEAE_01531, BJKHBEAE_00449, BJKHBEAE_01671, BJKHBEAE_00933, BJKHBEAE_01366, BJKHBEAE_00981, BJKHBEAE_01364, BJKHBEAE_01368, BJKHBEAE_02911, BJKHBEAE_02549, BJKHBEAE_02559, BJKHBEAE_03895